Path2Models BMID000000142161: Xylene degradation
Organism: Enterobacter cloacae subsp. cloacae NCTC 9394
3 reactions and 3 genes.
The model assigns no subsystems; reactions are grouped by the KEGG pathway of their KEGG reaction, so a group may be only a fragment of its pathway. Arrows are two-way because the pipeline did not curate directions.

1. acetaldehyde:NAD+ oxidoreductase (CoA-acetylating) (MNXR353_i), EC 1.2.1.10
   H(+) + NADH(2-) + acetyl-CoA(4-) <-> CoA + acetaldehyde + NAD(+)  (intracellular)
   Genes: ENC_07970

2. R05247 (MNXR15981_i), EC 1.13.11.-, 1.14.12.-
   H(+) + NADH(2-) + dioxygen + p-cumate <-> cis-5,6-dihydroxy-4-isopropylcyclohexa-1,3-dienecarboxylate + NAD(+)  (intracellular)
   Genes: ENC_31880

3. 2-Hydroxy-5-methyl-cis,cis-muconate 2-Oxo-5-methyl-cis-muconate isomerase (MNXR30526_i), EC 5.3.2.-
   2-Hydroxy-5-methyl-cis,cis-muconate <-> 5-methyl-2-oxo-3-hexene-1,6-dioate  (intracellular)
   Genes: ENC_09640